Pyrimidine metabolism in Buchnera aphidicola subsp. Baizongia pistaciae (strain Bp)
Subsystem of Path2Models BMID000000141177, a genome-scale metabolic model of Buchnera aphidicola subsp. Baizongia pistaciae (strain Bp). It holds 32 reactions and 42 genes.
The model assigns no subsystems; reactions are grouped by the KEGG pathway of their KEGG reaction, so a group may be only a fragment of its pathway. Arrows are two-way because the pipeline did not curate directions.

1. ATP:UMP phosphotransferase, EC 2.7.4.14, 2.7.4.22, 2.7.4.25, 2.7.4.4
   UDP + ADP <=> ATP + UMP(2-)  (intracellular)
   Genes: bbp215 or bbp287

2. orotidine-5'-phosphate carboxy-lyase (UMP-forming), EC 4.1.1.23
   H(+) + orotidine 5'-phosphate(3-) <=> CO(2) + UMP(2-)  (intracellular)
   Genes: bbp251 or MetaCyc_BU270_MONOMER

3. Orotidine-5'-phosphate:diphosphate phospho-alpha-D-ribosyl-transferase, EC 2.4.2.10
   orotate + 5-phosphoribosyl diphosphate <=> diphosphate(3-) + orotidine 5'-phosphate(3-)  (intracellular)
   Genes: bbp506 or MetaCyc_BU559_MONOMER

4. UTP:RNA uridylyltransferase, EC 2.7.7.48, 2.7.7.52, 2.7.7.6
   diphosphate(3-) + A 3'-phosphopolynucleotide <=> UTP (3-) + A 3'-phosphopolynucleotide  (intracellular)
   Genes: bbp034 or bbp035 or bbp442

5. polyribonucleotide:phosphate uridylyltransferase, EC 2.7.7.8
   UDP + A 3'-phosphopolynucleotide <=> A 3'-phosphopolynucleotide + phosphate  (intracellular)
   Genes: bbp336

6. CTP:RNA cytidylyltransferase (DNA-directed), EC 2.7.7.48, 2.7.7.6
   A 3'-phosphopolynucleotide + CTP(3-) <=> diphosphate(3-) + A 3'-phosphopolynucleotide  (intracellular)
   Genes: bbp034 or bbp035 or bbp442

7. polyribonucleotide:phosphate cytidylyltransferase, EC 2.7.7.8
   CDP + A 3'-phosphopolynucleotide <=> A 3'-phosphopolynucleotide + phosphate  (intracellular)
   Genes: bbp336

8. Deoxycytidine triphosphate:DNA deoxynucleotidyltransferase (DNA-directed), EC 2.7.7.7
   diphosphate(3-) + DNA <=> dCTP(3-) + DNA  (intracellular)
   Genes: bbp011 or bbp220 or bbp230 or bbp324 or bbp382 or bbp396 or bbp425

9. dCTP aminohydrolase, EC 3.5.4.13, 3.5.4.14
   H(+) + H2O + dCTP(3-) <=> NH4(+) + dUTP(3-)  (intracellular)
   Genes: bbp102 or MetaCyc_BU108_MONOMER

10. dUTP nucleotidohydrolase, EC 3.6.1.19, 3.6.1.23
   H2O + dUTP(3-) <=> H(+) + diphosphate(3-) + dUMP  (intracellular)
   Genes: bbp507 or MetaCyc_BU560_MONOMER

11. ATP:dUMP phosphotransferase, EC 2.7.4.14, 2.7.4.22, 2.7.4.25, 2.7.4.4, 2.7.4.9, 2.7.4.-
   dUDP + ADP <=> dUMP + ATP  (intracellular)
   Genes: bbp323

12. 5,10-Methylenetetrahydrofolate:dUMP C-methyltransferase, EC 2.1.1.45
   (6R)-5,10-methylenetetrahydrofolate + dUMP <=> dTMP + dihydrofolate(2-)  (intracellular)
   Genes: bbp386 or MetaCyc_BU440_MONOMER

13. ATP:dTMP phosphotransferase, EC 2.7.4.12, 2.7.4.9
   dTDP + ADP <=> dTMP + ATP  (intracellular)
   Genes: bbp323 or MetaCyc_BU353_MONOMER

14. deoxythymidine triphosphate:DNA deoxynucleotidyltransferase (DNA-directed), EC 2.7.7.7
   diphosphate(3-) + DNA <=> dTTP(3-) + DNA  (intracellular)
   Genes: bbp011 or bbp220 or bbp230 or bbp324 or bbp382 or bbp396 or bbp425

15. ATP:dTDP phosphotransferase, EC 2.7.4.6
   H(+) + dTDP + ATP <=> dTTP(3-) + ADP  (intracellular)
   Genes: MetaCyc_BU484_MONOMER

16. ATP:dUDP phosphotransferase, EC 2.7.4.6
   H(+) + ATP + dUDP <=> dUTP(3-) + ADP  (intracellular)
   Genes: MetaCyc_BU484_MONOMER

17. CTP aminohydrolase, EC 3.5.4.13
   H(+) + H2O + CTP(3-) <=> UTP (3-) + NH4(+)  (intracellular)
   Genes: bbp102

18. UTP:ammonia ligase (ADP-forming), EC 6.3.4.2
   2 H(+) + CTP(3-) + ADP + phosphate <=> UTP (3-) + NH4(+) + ATP  (intracellular)
   Genes: bbp376

19. UTP:L-glutamine amido-ligase (ADP-forming), EC 6.3.4.2
   2 H(+) + CTP(3-) + ADP + L-glutamate + phosphate <=> UTP (3-) + H2O + ATP + L-glutamine zwitterion  (intracellular)
   Genes: bbp376 or MetaCyc_BU416_MONOMER

20. hydrogen-carbonate:L-glutamine amido-ligase (ADP-forming, carbamate-phosphorylating), EC 6.3.5.5
   H2O + 2 ATP + L-glutamine zwitterion + bicarbonate <=> 2 H(+) + carbamoyl phosphate(2-) + 2 ADP + L-glutamate + phosphate  (intracellular)
   Genes: bbp134 or bbp135 or MetaCyc_BU144_MONOMER or MetaCyc_BU145_MONOMER

21. carbamoyl-phosphate:L-aspartate carbamoyltransferase, EC 2.1.3.2
   H(+) + N-carbamoyl-L-aspartate(2-) + phosphate <=> carbamoyl phosphate(2-) + L-aspartate(1-)  (intracellular)
   Genes: MetaCyc_BU369_MONOMER or MetaCyc_BU370_MONOMER

22. ATP:UDP phosphotransferase, EC 2.7.4.6
   H(+) + UDP + ATP <=> UTP (3-) + ADP  (intracellular)
   Genes: MetaCyc_BU484_MONOMER

23. ATP:dCDP phosphotransferase, EC 2.7.4.6
   H(+) + ATP + dCDP <=> dCTP(3-) + ADP  (intracellular)
   Genes: MetaCyc_BU484_MONOMER

24. ATP:CMP phosphotransferase, EC 2.7.4.14, 2.7.4.25, 2.7.4.3
   CDP + ADP <=> ATP + CMP  (intracellular)
   Genes: bbp287

25. deoxyuridine:orthophosphate 2-deoxy-D-ribosyltransferase, EC 2.4.2.1, 2.4.2.2, 2.4.2.23, 2.4.2.4
   2'-deoxyuridine + phosphate <=> uracil + 2-deoxy-alpha-D-ribose 1-phosphate(2-)  (intracellular)
   Genes: bbp483

26. ATP:CDP phosphotransferase, EC 2.7.4.3, 2.7.4.6
   H(+) + CDP + ATP <=> CTP(3-) + ADP  (intracellular)
   Genes: MetaCyc_BU484_MONOMER

27. (S)-dihydroorotate amidohydrolase, EC 3.5.2.3
   H2O + (S)-dihydroorotate <=> H(+) + N-carbamoyl-L-aspartate(2-)  (intracellular)
   Genes: MetaCyc_BU334_MONOMER

28. 2'-Deoxyuridine 5'-diphosphate:oxidized-thioredoxin 2'-oxidoreductase, EC 1.17.4.1
   thioredoxin + UDP <=> thioredoxin disulfide + H2O + dUDP  (intracellular)
   Genes: bbp167 or bbp168 or MetaCyc_BU178_MONOMER or MetaCyc_BU179_MONOMER

29. NADPH:oxidized-thioredoxin oxidoreductase, EC 1.6.4.5, 1.8.1.9
   H(+) + thioredoxin disulfide + NADPH <=> thioredoxin + NADP(+)  (intracellular)
   Genes: bbp291 or MetaCyc_BU314_MONOMER

30. 2'-Deoxycytidine diphosphate:oxidized-thioredoxin 2'-oxidoreductase, EC 1.17.4.1
   thioredoxin + CDP <=> thioredoxin disulfide + H2O + dCDP  (intracellular)
   Genes: bbp167 or bbp168 or MetaCyc_BU178_MONOMER or MetaCyc_BU179_MONOMER

31. ATP:dCMP phosphotransferase, EC 2.7.4.14, 2.7.4.25, 2.7.4.-
   dCDP + ADP <=> dCMP(2-) + ATP  (intracellular)
   Genes: bbp287

32. dCDP nucleotidohydrolase, EC 3.6.1.12, 3.6.1.15, 3.6.1.19, 3.6.1.6, 3.6.1.9
   H2O + dCDP <=> H(+) + dCMP(2-) + phosphate  (intracellular)
   Genes: bbp287